# Cardiolipin Biosynthesis CL(i-12:0/i-12:0/a-17:0/22:0) (SMP0431243)

Organism: Mus musculus
Category: Metabolite Pathway / Metabolic

## Reactions among these elements
1. Dihydroxyacetone phosphate + NADH => Glycerol 3-phosphate + NAD; catalysed by Glycerol-3-phosphate dehydrogenase [NAD(+)], cytoplasmic (Gpd1)
2. Isododecanoyl-CoA + Glycerol 3-phosphate => Coenzyme A + LysoPA(i-12:0/0:0); catalysed by Glycerol-3-phosphate acyltransferase
3. LysoPA(i-12:0/0:0) + Isododecanoyl-CoA => PA(i-12:0/i-12:0) + Coenzyme A; catalysed by 1-Acyl-sn-glycerol-3-phosphate acyltransferase epsilon
4. Cytidine triphosphate + PA(i-12:0/i-12:0) => Pyrophosphate + CDP-DG(i-12:0/i-12:0); catalysed by Phosphatidate cytidylyltransferase 2
5. CDP-DG(i-12:0/i-12:0) + Glycerol 3-phosphate => PGP(i-12:0/i-12:0) + Cytidine monophosphate; catalysed by CDP-diacylglycerol--glycerol-3-phosphate 3-phosphatidyltransferase, mitochondrial

## Proteins
Glycerol-3-phosphate dehydrogenase [NAD(+)], cytoplasmic (Gpd1, P13707); Glycerol-3-phosphate dehydrogenase [NAD(+)], cytoplasmic (Gpd1, Q5DTS5); 1-Acyl-sn-glycerol-3-phosphate acyltransferase epsilon (Agpat5, Q9D1E8); 1-acyl-sn-glycerol-3-phosphate acyltransferase epsilon (Agpat5, Q8CGN6); Phosphatidate cytidylyltransferase 2 (Cds2, Q99L43); Phosphatidate cytidylyltransferase 2 (Cds2, Q6NSU1); CDP-diacylglycerol--glycerol-3-phosphate 3-phosphatidyltransferase, mitochondrial (Pgs1, Q8BHF7); CDP-diacylglycerol--glycerol-3-phosphate 3-phosphatidyltransferase, mitochondrial (Pgs1, Q8R4R7); Phosphatidylglycerophosphatase and protein-tyrosine phosphatase 1 (Ptpmt1, Q66GT5); Phosphatidylglycerophosphatase and protein-tyrosine phosphatase 1 (Ptpmt1, Q9D622); Glycerol-3-phosphate acyltransferase; Cardiolipin synthase

## Genes in the diagram
Gpam, Crls1

## Metabolites
CDP-DG(i-12:0/i-12:0); Coenzyme A; Cytidine monophosphate; Cytidine triphosphate; Dihydroxyacetone phosphate; Glycerol 3-phosphate; Hydrogen Ion; Isododecanoyl-CoA; LysoPA(i-12:0/0:0); NAD; NADH; PA(i-12:0/i-12:0); PG(16:0/16:0); PGP(i-12:0/i-12:0); Phosphate; Pyrophosphate; Water

## Summary
Cardiolipin (CL) is an important component of the inner mitochondrial membrane where it constitutes about 20% of the total lipid composition. It is essential for the optimal function of numerous enzymes that are involved in mitochondrial energy metabolism (Wikipedia). Cardiolipin biosynthesis occurs mainly in the mitochondria, but there also exists an alternative synthesis route for CDP-diacylglycerol that takes place in the endoplasmic reticulum. This second route may supplement this pathway. All membrane-localized enzymes are coloured dark green in the image. First, dihydroxyacetone phosphate (or glycerone phosphate) from glycolysis is used by the cytosolic enzyme glycerol-3-phosphate dehydrogenase [NAD(+)] to synthesize sn-glycerol 3-phosphate. Second, the mitochondrial outer membrane enzyme glycerol-3-phosphate acyltransferase esterifies an acyl-group to the sn-1 position of sn-glycerol 3-phosphate to form 1-acyl-sn-glycerol 3-phosphate (lysophosphatidic acid or LPA). Third, the enzyme 1-acyl-sn-glycerol-3-phosphate acyltransferase converts LPA into phosphatidic acid (PA or 1,2-diacyl-sn-glycerol 3-phosphate) by esterifying an acyl-group to the sn-2 position of the glycerol backbone. PA is then transferred to the inner mitochondrial membrane to continue cardiolipin synthesis. Fourth, magnesium-dependent phosphatidate cytidylyltransferase catalyzes the conversion of PA into CDP-diacylglycerol. Fifth, CDP-diacylglycerol--glycerol-3-phosphate 3-phosphatidyltransferase synthesizes phosphatidylglycerophosphate (PGP). Sixth, phosphatidylglycerophosphatase and protein-tyrosine phosphatase dephosphorylates PGP to form phosphatidylglycerol (PG). Last, cardiolipin synthase catalyzes the synthesis of cardiolipin by transferring a phosphatidyl group from a second CDP-diacylglycerol to PG. It requires a divalent metal cation cofactor.

## References
PMID 3027100, PMID 3755721, PMID 3015943, PMID 1721057, PMID 16682971, PMID 16141072